Exchange and demand reactions in an organism or community that the file does not name
Subsystem of E. coli iJR904 (bioasp/meneco-pp), a genome-scale metabolic model of an organism or community that the file does not name. It holds 130 reactions.

Boundary reactions, cytosol, leaves the system: (2R,4S)-2-methyl-2,3,3,4-tetrahydroxytetrahydrofuran; Oxamate.
Boundary reactions, extraorganism, both ways: (R)-Propane-1,2-diol; (S)-Propane-1,2-diol; 1,4-alpha-D-glucan; 2',3'-Cyclic AMP; 2',3'-Cyclic CMP; 2',3'-Cyclic UMP; 2,3-diaminopropionate; 3,4-Dihydroxyphenylacetaldehyde; 3 AMP C10H12N5O7P; 3 CMP C9H12N3O8P; 3-hydroxycinnamic acid; 5-Dehydro-D-gluconate; 5-Methylthio-D-ribose; L-alanine-D-glutamate; L-alanine-L-glutamate; N-Acetyl-D-galactosamine 1-phosphate; N-Acetyl-D-glucosamine 1-phosphate; N-Acetylmuramate; O-Acetyl-L-serine; Agmatine; ala-B; ala-D; ala-L; all-D; arab-L; Aerobactin minus Fe3; arbtn-fe3; arg-L; ascb-L; asn-L; asp-L; Chloramphenicol; Coprogen; cpgn-un; crn-D; Cu+; Hydrogen cyanide; cys-L; dad-2; DAMP C10H12N5O6P; Decanoate (n-C10:0); Dihydroxyacetone; DIMP C10H12N4O7P; Doxorubicin; (enterobacterial common antigen)x4 core oligosaccharide lipid A; Enterochelin; Ferric 2,3-dihydroxybenzoylserine; Fe(III)hydroxamate; fe3hox-un; fecrm-un; Fe-enterobactin; Generic ferrioxamine-Fe-III; feoxam-un; Fructoselysine; fuc-L; Fusidic acid; D-Glucose 1-phosphate; Sn-Glycero-3-phosphoethanolamine; Glycerophosphoglycerol; Glycerophosphoserine; Alpha-D-Galactose 1-phosphate; galct-D; galctn-L; glc-D; D-Glucuronate 1-phosphate; gln-L; glu-L; D-Glyceraldehyde; (R)-Glycerate; Glycerol 2-phosphate; Hepta-acylated KDO(2)-lipid (A); Hexadecenoate (n-C16:1); hom-L; idon-L; IMP C10H11N4O8P; KDO(2)-lipid IV(A); lac-D; lac-L; leu-L; KDO(2)-lipid (A); Cold adapted KDO(2)-lipid (A); Lipoate; lys-L; lyx-L; mal-L; Maltopentaose; Maltotetraose; met-L; metsox-R-L; Minocycline; Myo-Inositol hexakisphosphate; S-Methyl-L-methionine; Novobiocin; (O16 antigen)x4 core oligosaccharide lipid A; Superoxide anion; Octanoate (n-C8:0); Phenylacetaldehyde; phe-L; (R)-Pantothenate; Psicoselysine; pser-L; Rifampin; rib-D; sbt-D; ser-D; ser-L; Selenite; Sulfur dioxide; tartr-D; tartr-L; Thiocyanate; thr-L; L-Threonine O-3-phosphate; trp-L; Tetradecenoate (n-C14:1); Tetracycline; Tungstate; tyr-L; Phosphotyrosine; UDP-N-acetyl-D-glucosamine; UDP-N-acetyl-D-galactosamine; UDPglucose; UDPgalactose; UDP-D-glucuronate; UMP C9H11N2O9P; Xanthosine 5'-phosphate; xyl-D; xylu-L.